445971.6 (emmamglass/ProbioticsAndWomensHealth): Propanoate metabolism
Organism: Anaerofustis stercorihominis DSM 17244
4 reactions and 8 genes.
The model file names no subsystems; reactions are grouped by the subsystem or pathway that their identifiers have in BiGG, VMH, KEGG or MetaCyc, so a group may be only a fragment of its pathway.
Gene identifiers with a prefix, such as crs:FQB35_06310, appear to be sequence matches in KEGG and can belong to other species.

1. ATP:propanoate phosphotransferase, EC 2.7.2.1, 2.7.2.15
   Propionate + ATP <=> Propionyl phosphate + ADP  (cytosol)
   Genes: crs:FQB35_06310

2. PTAALT-RXN, EC 2.3.1.-, 2.3.1.222, 2.3.1.8
   Phosphate + Propionyl-CoA <=> CoA + Propionyl phosphate  (cytosol)
   Genes: cazo:G3A45_05055

3. 2-oxobutanoate:ferredoxin 2-oxidoreductase (CoA-propanoylating), EC 1.2.7.1, 1.2.7.2
   CoA + 2-Oxobutyrate + 2 Oxidizedferredoxin <=> Propionyl-CoA + CO2 + H+ + 2 Reducedferredoxin  (cytosol)
   Genes: bprl:CL2_15570 or elm:ELI_2789 or ehl:EHLA_2457 or coo:CCU_01490

4. 2-Oxobutanoate formate lyase, EC 2.3.1.-, 2.3.1.54
   CoA + 2-Oxobutyrate <=> Formate + Propionyl-CoA  (cytosol)
   Genes: amic:Ami3637_11955 or elm:ELI_2493